A KEGG organism pathway
Organism: Thermofilum adornatum 1910b (Prokaryotes > Archaea > Thermoproteota > Thermofilum)
Genes are placed on KEGG's reference pathway by orthology. The organism may not use every step.

Reactions:
* (R)-Pantoate => (R)-4-Phosphopantoate. ATP + (R)-Pantoate <=> ADP + (R)-4-Phosphopantoate (R09378, EC 2.7.1.169). Catalysed by pantoate kinase: N186_05185.
* Pantetheine 4'-phosphate <=> Dephospho-CoA. ATP + Pantetheine 4'-phosphate <=> Diphosphate + Dephospho-CoA (R03035, EC 2.7.7.3). Catalysed by pantetheine-phosphate adenylyltransferase: N186_03080.

This pathway is Pantothenate and CoA biosynthesis - Thermofilum adornatum 1910b.
KEGG pathway thb00770
Class: Metabolism > Metabolism of cofactors and vitamins
